Burkholderia cepacia R1808 SEED model (ModelSEED/ProjectNotebooks): Coenzyme B12 biosynthesis
Organism: Burkholderia cepacia
29 reactions and 19 genes.

- NADP + Precorrin 6B ⇌ NADPH + H+ + Precorrin 6A in the cytosol. precorrin-6Y:NADP+ oxidoreductase (EC 1.3.1.54), encoded by peg.289.
- ATP + 1-Aminopropan-2-ol + Adenosylcobyric acid ⇌ ADP + Phosphate + H+ + Adenosyl cobinamide in the cytosol. adenosylcobyric acid:(R)-1-aminopropan-2-ol ligase (ADP-forming) (EC 6.3.1.10), encoded by peg.6267.
- ATP + Adenosyl cobinamide ⇌ ADP + H+ + Adenosyl cobinamide phosphate in the cytosol. Adenosyl cobinamide kinase (EC 2.7.1.156), encoded by peg.6266.
- ATP + (R)-1-Aminopropan-2-yl phosphate + Adenosylcobyric acid ⇌ ADP + Phosphate + 2 H+ + Adenosyl cobinamide phosphate in the cytosol. adenosylcobyric acid:(R)-1-aminopropan-2-yl phosphate ligase (EC 6.3.1.10), encoded by peg.6267.
- GTP + Adenosyl cobinamide ⇌ GDP + H+ + Adenosyl cobinamide phosphate in the cytosol. rxn04413 (EC 2.7.1.156), encoded by peg.6266.
- ATP + Cobinamide ⇌ Triphosphate + Adenosyl cobinamide in the cytosol. ATP:cobinamide Cobeta-adenosyltransferase (EC 2.5.1.17), encoded by peg.274 or peg.4597.
- ATP + Cob(I)yrinate diamide ⇌ Triphosphate + Adenosyl cobyrinate diamide in the cytosol. ATP:cob(I)yrinic acid-a,c-diamide Cobeta-adenosyltransferase (EC 2.5.1.17), encoded by peg.274 or peg.4597.
- ATP + Cbl ⇌ Calomide + Triphosphate in the cytosol. cob(I)alamin adenosyltransferase (EC 2.5.1.17), encoded by peg.274 or peg.4597.
- S-Adenosyl-L-methionine + H+ + Precorrin 2 ⇌ S-Adenosyl-homocysteine + Precorrin 3A in the cytosol. S-Adenosyl-L-methionine:precorrin-4 C20-methyltransferase (EC 2.1.1.130), encoded by peg.284.
- S-Adenosyl-L-methionine + Cobalt-precorrin 6B ⇌ S-Adenosyl-homocysteine + H+ + Cobalt-precorrin 7 in the cytosol. rxn07588 (EC 2.1.1.-, 2.1.1.132), encoded by peg.287.
- S-Adenosyl-L-methionine + Cobalt-precorrin 4 ⇌ S-Adenosyl-homocysteine + Cobalt-precorrin 5 in the cytosol. cobalt-precorrin-4 methyltransferase (EC 2.1.1.133), encoded by peg.290.
- S-Adenosyl-L-methionine + Cobalt-precorrin 7 ⇌ CO2 + S-Adenosyl-homocysteine + Cobalt-precorrin 8 in the cytosol. rxn07589 (EC 2.1.1.196), encoded by peg.287.
- S-Adenosyl-L-methionine + Cobalt-precorrin 2 ⇌ S-Adenosyl-homocysteine + H+ + Cobalt-precorrin 3 in the cytosol. S-adenosyl-L-methionine:cobalt-factor-II C20-methyltransferase (EC 2.1.1.151), encoded by peg.284.
- S-Adenosyl-L-methionine + Precorrin 3B ⇌ S-Adenosyl-homocysteine + 2 H+ + Precorrin 4 in the cytosol. S-Adenosyl-L-methionine:precorrin-3B C17-methyltransferase (EC 2.1.1.131), encoded by peg.283.
- S-Adenosyl-L-methionine + Cobalt-precorrin 5B ⇌ S-Adenosyl-homocysteine + H+ + Cobalt-precorrin 6 in the cytosol. rxn07587 (EC 2.1.1.195), encoded by peg.288.
- 2 S-Adenosyl-L-methionine + Precorrin 6B ⇌ CO2 + 2 S-Adenosyl-homocysteine + 2 H+ + Precorrin 8 in the cytosol. S-Adenosyl-L-methionine:1-precorrin-6Y C5,15-methyltransferase (EC 2.1.1.132), encoded by peg.287.
- S-Adenosyl-L-methionine + Precorrin 4 ⇌ S-Adenosyl-homocysteine + H+ + Precorrin 5 in the cytosol. S-adenosyl-L-methionine:precorrin-4 C11 methyltransferase (EC 2.1.1.133), encoded by peg.290.
- S-Adenosyl-L-methionine + Cobalt-precorrin 3 ⇌ S-Adenosyl-homocysteine + H+ + Cobalt-precorrin 4 in the cytosol. precorrin-3B C17-methyltransferase (EC 2.1.1.131), encoded by peg.283.
- H+ + Precorrin 8 ⇌ Hydrogenobyrinate in the cytosol. Precorrin 8X 11,12-methylmutase (EC 5.4.1.2), encoded by peg.285.
- H2O + 2 ATP + 2 L-Glutamine + Hydrogenobyrinate ⇌ 2 ADP + PPi + 2 L-Glutamate + Hydrogenobyrinate diamide in the cytosol. Hydrogenobyrinate  <=> Hydrogenobyrinate a,c diamide, encoded by peg.273.
- 2 H2O + 2 ATP + 2 L-Glutamine + Cobyrinate ⇌ 2 ADP + 2 Phosphate + 2 L-Glutamate + 2 H+ + Cob(II)yrinate diamide in the cytosol. rxn06979 (EC 6.3.1.-), encoded by peg.273.
- flavin_mononucleotide reduced_C17H22N4O9P + 2 Cob(II)yrinate diamide ⇌ FMN + 2 H+ + 2 Cob(I)yrinate diamide in the cytosol. cob(II)yrinic acid-a,c-diamide:FMN oxidoreductase (EC 1.16.8.1), encoded by peg.5301.
- NADPH + H+ + Cobalt-precorrin 6 ⇌ NADP + Cobalt-precorrin 6B in the cytosol. precorrin-6A reductase (EC 1.3.1.54), encoded by peg.289.
- Cobalt-precorrin 8 ⇌ Cobyrinate in the cytosol. precorrin-8X methylmutase (EC 5.4.1.2), encoded by peg.285.
- H2O + Cobalt-precorrin 5 ⇌ H+ + Acetaldehyde + Cobalt-precorrin 5B in the cytosol. rxn07586 (EC 3.7.1.12), encoded by peg.283.
- 0.5 O2 + Precorrin 3A ⇌ Precorrin 3B in the cytosol. Precorrin 3A + Oxygen <=> Precorrin 3B, encoded by peg.286.
- L-Threonine → L-Threonine phosphate in the cytosol. rxn04386 (EC 2.7.1.-, 2.7.1.177), encoded by peg.2451.
- NAD + Precorrin 2 ⇌ NADH + H+ + Sirohydrochlorin in the cytosol. S-Adenosyl-L-methionine:uroporphyrin-III C-methyltransferase (EC 1.3.1.76), encoded by peg.275 or peg.3649 or peg.4299.
- 2 H+ + Co2+ + Sirohydrochlorin ⇌ Cobalt-precorrin 2 in the cytosol. sirohydrochlorin cobalt-lyase (EC 4.99.1.3), encoded by peg.4298.

Genes: peg.289, peg.6266, peg.283, peg.6267, peg.286, peg.273, peg.287, peg.290, peg.284, peg.285, peg.4298, peg.274, peg.4597, peg.288, peg.5301, peg.2451, peg.275, peg.3649, peg.4299